AGORA2 Bacillus cereus ATCC 4342: N-glycan degradation
Organism: Bacillus cereus ATCC 4342
3 reactions and 3 genes.

1. CMP-N-acetylneuraminate:alpha-N-acetylneuraminyl-2,3-beta-D-galactoside alpha-2,8-N-acetylneuraminyltransferase
   CMP-N-acetyl-beta-neuraminate(2-) + alpha-N-acetylneuraminosyl-(2->3)-beta-D-galactosyl-(1->4)-beta-D-glucosylceramide(1-) <=> CMP + GD3 + H+  (cytosol)
   Genes: BF35_RS20195

2. CMP-N-acetylneuraminate:alpha-N-acetylneuraminyl-2,3-beta-D-galactoside alpha-2,8-N-acetylneuraminyltransferase
   alpha-N-Acetylneuraminyl-2,3-beta-D-galactosyl-R + CMP-N-acetyl-beta-neuraminate(2-) <=> alpha-N-Acetylneuraminyl-2,8-alpha-N-acetylneuraminyl-2,3-beta-D- galactosyl-R + CMP + H+  (cytosol)
   Genes: BF35_RS20195

3. D-Galactosyl-N-acetyl-D-galactosaminyl-(N-acetylneuraminyl)-D- galactosyl-D-glucosylceramide galactohydrolase
   ganglioside GM1 + H2O <=> N-Acetyl-D-galactosaminyl-1,4-beta-N-acetylneuraminyl-2,3-alpha-D- galactosyl-1,4-beta-D-glucosylceramide + D-Galactose  (cytosol)
   Genes: BF35_RS12110 or BF35_RS12045